Pathway: Arginine and proline metabolism - Chlamydia psittaci CP3
KEGG pathway cpsc00330
Organism: Chlamydia psittaci CP3 (Prokaryotes > Bacteria > Chlamydiota > Chlamydia)
The steps and any description are KEGG's general ones. This genome's genes are matched to them by orthology.
Class: Metabolism > Amino acid metabolism

Reactions:
* L-Arginine => Agmatine. L-Arginine <=> Agmatine + CO2 (R00566, EC 4.1.1.19). Catalysed by arginine decarboxylase: aaxB (B711_0839).
* L-erythro-4-Hydroxyglutamate => (4R)-4-Hydroxy-2-oxoglutarate. L-erythro-4-Hydroxyglutamate + 2-Oxoglutarate <=> (4R)-4-Hydroxy-2-oxoglutarate + L-Glutamate (R05052, EC 2.6.1.1). Catalysed by aspartate aminotransferase: B711_0007.
